Aminobenzoate degradation in Gardnerella vaginalis JCP8151A
Subsystem of 1261067.4 (emmamglass/Gardnerella_Pangenome), a genome-scale metabolic model of Gardnerella vaginalis JCP8151A. It holds 3 reactions and 3 genes.
The model file names no subsystems; reactions are grouped by the subsystem or pathway that their identifiers have in BiGG, VMH, KEGG or MetaCyc, so a group may be only a fragment of its pathway.
Gene identifiers with a prefix, such as lagg:B0E33_10030, appear to be sequence matches in KEGG and can belong to other species.

- NADPH + Nitrobenzol + H+ ⇌ H2O + NADP + Nitrosobenzene in the cytosol. nitrosobenzene:NADP+ oxidoreductase (EC 1.7.1.-), encoded by ag:AAK26512.
- NADPH + H+ + Nitrosobenzene ⇌ N-Hydroxyarylamine + NADP in the cytosol. hydroxylaminobenzene:NADP+ oxidoreductase (EC 1.7.1.-), encoded by ag:AAK26512.
- Benzamide + H2O → Benzoate + NH3 in the cytosol. Acylamide aminohydrolase (EC 3.5.1.4), encoded by lagg:B0E33_10030 or vei:Veis_0353.